AGORA 1.03 Bacteroides oleiciplenus YIT 12058: Unassigned
Organism: Bacteroides oleiciplenus YIT 12058
4 reactions and 7 genes.

reaction | equation | compartment | EC | gene rule | PMID
OAADC: Oxaloacetate Decarboxylase | H+ + Oxaloacetate => CO2 + pyruvate | cytosol | 1.1.1.38, 1.1.1.40, 4.1.1.3 | g.27474.CDS.5152 or g.27474.CDS.4977 or (g.27474.CDS.2601 or g.27474.CDS.4927) | -
r0339: ATP:(R)-Glycerate 3-Phosphotransferase Ec:2.7.1.31 | ATP + D-glycerate => 3-Phospho-D-glycerate + ADP + H+ | cytosol | - | g.27474.CDS.242 or g.27474.CDS.3420 | -
r0422: Isocitrate:NADP+ Oxidoreductase (Decarboxylating) Ec:1.1.1.42 | Isocitrate + NADP+ <=> oxalatosuccinate(3-) + H+ + NADPH | cytosol | 1.1.1.42 | g.27474.CDS.2986 | -
r0082: Oxalosuccinate:NADP+ Oxidoreductase (Decarboxylating) Ec:1.1.1.42 | oxalatosuccinate(3-) + H+ => 2-Oxoglutarate + CO2 | cytosol | 1.1.1.42 | g.27474.CDS.2986 | -

Genes: g.27474.CDS.5152, g.27474.CDS.4977, g.27474.CDS.2601, g.27474.CDS.4927, g.27474.CDS.2986, g.27474.CDS.242, g.27474.CDS.3420